Branched-Chain Amino Acid Biosynthesis in Campylobacter jejuni subsp. jejuni NCTC 11168 = ATCC 700819
Subsystem of Campylobacter_jejuni_subsp._jejuni_NCTC_11168_SEED_model (yw595/SEED), a genome-scale metabolic model of Campylobacter jejuni subsp. jejuni NCTC 11168 = ATCC 700819. It holds 14 reactions and 9 genes.

1. 3-Isopropylmalate:NAD+ oxidoreductase (rxn03062), EC 1.1.1.85
   NAD + 3-Isopropylmalate <=> NADH + H+ + 2-isopropyl-3-oxosuccinate  (cytosol)
   Genes: peg.1622

2. (R)-2,3-Dihydroxy-3-methylpentanoate:NADP+ oxidoreductase (rxn03435), EC 1.1.1.86
   NADP + 2,3-Dihydroxy-3-methylvalerate <=> NADPH + H+ + (R)-3-Hydroxy-3-methyl-2-oxopentanoate  (cytosol)
   Genes: peg.593

3. (S)-2-Aceto-2-hydroxybutanoate:NADP+ oxidoreductase (isomerizing) (rxn03436), EC 1.1.1.86
   2-Aceto-2-hydroxybutanoate <=> (R)-3-Hydroxy-3-methyl-2-oxopentanoate  (cytosol)
   Genes: peg.593

4. 2-Acetolactate methylmutase (rxn02187), EC 5.4.99.3
   ALCTT <=> 2-Oxo-3-hydroxyisovalerate  (cytosol)
   Genes: peg.593

5. (R)-2,3-Dihydroxy-3-methylbutanoate:NADP+ oxidoreductase (rxn03068), EC 1.1.1.86
   NADP + 2,3-Dihydroxy-isovalerate <=> NADPH + H+ + 2-Oxo-3-hydroxyisovalerate  (cytosol)
   Genes: peg.593

6. L-threonine ammonia-lyase (rxn00737), EC 4.3.1.19
   L-Threonine => NH3 + 2-Oxobutyrate  (cytosol)
   Genes: peg.767

7. (S)-2-Aceto-2-hydroxybutanoate pyruvate-lyase (carboxylating) (rxn03194), EC 2.2.1.6
   2-Oxobutyrate + 2-Hydroxyethyl-ThPP <=> TPP + 2-Aceto-2-hydroxybutanoate  (cytosol)
   Genes: peg.535 and peg.536

8. pyruvate:thiamin diphosphate acetaldehydetransferase (rxn00011), EC 1.2.4.1
   Pyruvate + TPP + H+ => CO2 + 2-Hydroxyethyl-ThPP  (cytosol)
   Genes: peg.535 and peg.536

9. 2-Acetolactate pyruvate-lyase (carboxylating) (rxn02185), EC 2.2.1.6
   TPP + ALCTT <=> Pyruvate + 2-Hydroxyethyl-ThPP  (cytosol)
   Genes: peg.535 and peg.536

10. 3-Isopropylmalate hydro-lyase (rxn02811), EC 4.2.1.33
   3-Isopropylmalate <=> H2O + 2-Isopropylmaleate  (cytosol)
   Genes: peg.1620 and peg.1621

11. 2-Isopropylmalate hydro-lyase (rxn02789), EC 4.2.1.33
   2-Isopropylmalate <=> H2O + 2-Isopropylmaleate  (cytosol)
   Genes: peg.1620 and peg.1621

12. 2,3-Dihydroxy-3-methylbutanoate hydro-lyase (rxn00898), EC 4.2.1.9
   2,3-Dihydroxy-isovalerate => H2O + 3-Methyl-2-oxobutanoate  (cytosol)
   Genes: peg.13

13. 3-Carboxy-3-hydroxy-4-methylpentanoate 3-methyl-2-oxobutanoate-lyase (rxn00902), EC 4.1.3.12
   H2O + Acetyl-CoA + 3-Methyl-2-oxobutanoate => CoA + H+ + 2-Isopropylmalate  (cytosol)
   Genes: peg.1623

14. (R)-2,3-Dihydroxy-3-methylpentanoate hydro-lyase (rxn03437), EC 4.2.1.9
   2,3-Dihydroxy-3-methylvalerate => H2O + 3MOP  (cytosol)
   Genes: peg.13